Fatty acid synthesis in Bacteroides caccae ATCC 43185
Subsystem of AGORA2 Bacteroides caccae ATCC 43185, a genome-scale metabolic model of Bacteroides caccae ATCC 43185, version 2.01. It holds 115 reactions and 13 genes.

1. 2-methylpropionyl-ACPmalonyl-[acyl-carrier-protein] C-acyltransferase (decarboxylating) (3OAS2M3), EC 2.3.1.41
   2-methylpropionyl-ACP,isobutyryl-ACP + H+ + Malonyl-[acyl-carrier protein] => 4-methyl-3-oxo-pentanoyl-ACP + acyl carrier protein + CO2  (cytosol)
   Genes: (411901.7.peg.1444 and 411901.7.peg.3146) or (411901.7.peg.1444 and 411901.7.peg.898)
   MetaNetX MNXR47568

2. 4-methyl-3-oxo-pentanoyl-ACPNADP+ oxidoreductase (3OAR4M5), EC 1.1.1.100
   4-methyl-3-oxo-pentanoyl-ACP + H+ + NADPH <=> 4-methyl-3-hydroxy-pentanoyl-ACP + NADP+  (cytosol)
   Genes: 411901.7.peg.3114 or 411901.7.peg.3467 or 411901.7.peg.476
   MetaNetX MNXR27684

3. 4-methyl-3-hydroxy-pentanoyl-ACP hydro-lyase (3HAD4M5), EC 4.2.1.59
   4-methyl-3-hydroxy-pentanoyl-ACP => 4-methyl-trans-pent-2-enoyl-ACP + H2O  (cytosol)
   Genes: 411901.7.peg.1686
   MetaNetX MNXR27685

4. 4-methyl-trans-pent-2-enoyl-ACPNAD+ oxidoreductase (A-specific) (EAR4M5x), EC 1.3.1.9
   4-methyl-trans-pent-2-enoyl-ACP + H+ + NADH => 4-methyl-pentanoyl-ACP + NAD+  (cytosol)
   Genes: 411901.7.peg.1670
   MetaNetX MNXR27719

5. 4-methyl-pentanoyl-ACPmalonyl-[acyl-carrier-protein] C-acyltransferase (decarboxylating) (3OAS4M5), EC 2.3.1.41
   4-methyl-pentanoyl-ACP + H+ + Malonyl-[acyl-carrier protein] => 6-methyl-3-oxo-heptanoyl-ACP + acyl carrier protein + CO2  (cytosol)
   Genes: (411901.7.peg.1444 and 411901.7.peg.3146) or (411901.7.peg.1444 and 411901.7.peg.898)
   MetaNetX MNXR47569

6. 6-methyl-3-oxo-heptanoyl-ACPNADP+ oxidoreductase (3OAR6M7), EC 1.1.1.100
   6-methyl-3-oxo-heptanoyl-ACP + H+ + NADPH <=> 6-methyl-3-hydroxy-heptanoyl-ACP + NADP+  (cytosol)
   Genes: 411901.7.peg.3114 or 411901.7.peg.3467 or 411901.7.peg.476
   MetaNetX MNXR27688

7. 6-methyl-3-hydroxy-heptanoyl-ACP hydro-lyase (3HAD6M7), EC 4.2.1.59
   6-methyl-3-hydroxy-heptanoyl-ACP => 6-methyl-trans-hept-2-enoyl-ACP + H2O  (cytosol)
   Genes: 411901.7.peg.1686
   MetaNetX MNXR27689

8. 6-methyl-trans-hept-2-enoyl-ACPNAD+ oxidoreductase (A-specific) (EAR6M7x), EC 1.3.1.9
   6-methyl-trans-hept-2-enoyl-ACP + H+ + NADH => 6-methyl-heptanoyl-ACP + NAD+  (cytosol)
   Genes: 411901.7.peg.1670
   MetaNetX MNXR27720

9. 6-methyl-heptanoyl-ACPmalonyl-[acyl-carrier-protein] C-acyltransferase (decarboxylating) (3OAS6M7), EC 2.3.1.41
   6-methyl-heptanoyl-ACP + H+ + Malonyl-[acyl-carrier protein] => 8-methyl-3-oxo-nonanoyl-ACP + acyl carrier protein + CO2  (cytosol)
   Genes: (411901.7.peg.1444 and 411901.7.peg.3146) or (411901.7.peg.1444 and 411901.7.peg.898)
   MetaNetX MNXR47570

10. 8-methyl-3-oxo-nonanoyl-ACPNADP+ oxidoreductase (3OAR8M9), EC 1.1.1.100
   8-methyl-3-oxo-nonanoyl-ACP + H+ + NADPH <=> 8-methyl-3-hydroxy-nonanoyl-ACP + NADP+  (cytosol)
   Genes: 411901.7.peg.3114 or 411901.7.peg.3467 or 411901.7.peg.476
   MetaNetX MNXR27692

11. 8-methyl-3-hydroxy-nonanoyl-ACP hydro-lyase (3HAD8M9), EC 4.2.1.59
   8-methyl-3-hydroxy-nonanoyl-ACP => 8-methyl-trans-non-2-enoyl-ACP + H2O  (cytosol)
   Genes: 411901.7.peg.1686
   MetaNetX MNXR27693

12. 8-methyl-trans-non-2-enoyl-ACPNAD+ oxidoreductase (A-specific) (EAR8M9x), EC 1.3.1.9
   8-methyl-trans-non-2-enoyl-ACP + H+ + NADH => 8-methyl-nonanoyl-ACP + NAD+  (cytosol)
   Genes: 411901.7.peg.1670
   MetaNetX MNXR27721

13. 8-methyl-nonanoyl-ACPmalonyl-[acyl-carrier-protein] C-acyltransferase (decarboxylating) (3OAS8M9), EC 2.3.1.41
   8-methyl-nonanoyl-ACP + H+ + Malonyl-[acyl-carrier protein] => 10-methyl-3-oxo-undecanoyl-ACP + acyl carrier protein + CO2  (cytosol)
   Genes: (411901.7.peg.1444 and 411901.7.peg.3146) or (411901.7.peg.1444 and 411901.7.peg.898)
   MetaNetX MNXR47571

14. 10-methyl-3-oxo-undecanoyl-ACPNADP+ oxidoreductase (3OAR10M11), EC 1.1.1.100
   10-methyl-3-oxo-undecanoyl-ACP + H+ + NADPH <=> 10-methyl-3-hydroxy-undecanoyl-ACP + NADP+  (cytosol)
   Genes: 411901.7.peg.3114 or 411901.7.peg.3467 or 411901.7.peg.476
   MetaNetX MNXR27696

15. 10-methyl-3-hydroxy-undecanoyl-ACP hydro-lyase (3HAD10M11), EC 4.2.1.59
   10-methyl-3-hydroxy-undecanoyl-ACP => 10-methyl-trans-undec-2-enoyl-ACP + H2O  (cytosol)
   Genes: 411901.7.peg.1686
   MetaNetX MNXR27697

16. 10-methyl-trans-undec-2-enoyl-ACPNAD+ oxidoreductase (A-specific) (EAR10M11x), EC 1.3.1.9
   10-methyl-trans-undec-2-enoyl-ACP + H+ + NADH => 10-methyl-undecanoyl-ACP + NAD+  (cytosol)
   Genes: 411901.7.peg.1670
   MetaNetX MNXR27722

17. 10-methyl-undecanoyl-ACPmalonyl-[acyl-carrier-protein] C-acyltransferase (decarboxylating) (3OAS10M11), EC 2.3.1.41
   10-methyl-undecanoyl-ACP + H+ + Malonyl-[acyl-carrier protein] => 12-methyl-3-oxo-tridecanoyl-ACP + acyl carrier protein + CO2  (cytosol)
   Genes: (411901.7.peg.1444 and 411901.7.peg.3146) or (411901.7.peg.1444 and 411901.7.peg.898)
   MetaNetX MNXR47572

18. 12-methyl-3-oxo-tridecanoyl-ACPNADP+ oxidoreductase (3OAR12M13), EC 1.1.1.100
   12-methyl-3-oxo-tridecanoyl-ACP + H+ + NADPH <=> 12-methyl-3-hydroxy-tridecanoyl-ACP + NADP+  (cytosol)
   Genes: 411901.7.peg.3114 or 411901.7.peg.3467 or 411901.7.peg.476
   MetaNetX MNXR27700

19. 12-methyl-3-hydroxy-tridecanoyl-ACP hydro-lyase (3HAD12M13), EC 4.2.1.59
   12-methyl-3-hydroxy-tridecanoyl-ACP => 12-methyl-trans-tridec-2-enoyl-ACP + H2O  (cytosol)
   Genes: 411901.7.peg.1686
   MetaNetX MNXR27701

20. 12-methyl-trans-tridec-2-enoyl-ACPNAD+ oxidoreductase (A-specific) (EAR12M13x), EC 1.3.1.9
   12-methyl-trans-tridec-2-enoyl-ACP + H+ + NADH => 12-methyl-tridecanoyl-ACP + NAD+  (cytosol)
   Genes: 411901.7.peg.1670
   MetaNetX MNXR27723

21. 12-methyl-tridecanoyl-ACPmalonyl-[acyl-carrier-protein] C-acyltransferase (decarboxylating) (3OAS12M13), EC 2.3.1.41
   12-methyl-tridecanoyl-ACP + H+ + Malonyl-[acyl-carrier protein] => 14-methyl-3-oxo-pentadecanoyl-ACP + acyl carrier protein + CO2  (cytosol)
   Genes: (411901.7.peg.1444 and 411901.7.peg.3146) or (411901.7.peg.1444 and 411901.7.peg.898)
   MetaNetX MNXR47573

22. 14-methyl-3-oxo-pentadecanoyl-ACPNADP+ oxidoreductase (3OAR14M15), EC 1.1.1.100
   14-methyl-3-oxo-pentadecanoyl-ACP + H+ + NADPH <=> 14-methyl-3-hydroxy-pentadecanoyl-ACP + NADP+  (cytosol)
   Genes: 411901.7.peg.3114 or 411901.7.peg.3467 or 411901.7.peg.476
   MetaNetX MNXR27704

23. 14-methyl-3-hydroxy-pentadecanoyl-ACP hydro-lyase (3HAD14M15), EC 4.2.1.59
   14-methyl-3-hydroxy-pentadecanoyl-ACP => 14-methyl-trans-pentadec-2-enoyl-ACP + H2O  (cytosol)
   Genes: 411901.7.peg.1686
   MetaNetX MNXR27705

24. 14-methyl-trans-pentadec-2-enoyl-ACPNAD+ oxidoreductase (A-specific) (EAR14M15x), EC 1.3.1.9
   14-methyl-trans-pentadec-2-enoyl-ACP + H+ + NADH => 14-methyl-pentadecanoyl-ACP + NAD+  (cytosol)
   Genes: 411901.7.peg.1670
   MetaNetX MNXR27724

25. 3-methylbutanoyl-ACPmalonyl-[acyl-carrier-protein] C-acyltransferase (decarboxylating) (3OAS3M4), EC 2.3.1.41
   3-methylbutanoyl-ACP,isovaleryl-ACP + H+ + Malonyl-[acyl-carrier protein] => 5-methyl-3-oxo-hexanoyl-ACP + acyl carrier protein + CO2  (cytosol)
   Genes: (411901.7.peg.1444 and 411901.7.peg.3146) or (411901.7.peg.1444 and 411901.7.peg.898)
   MetaNetX MNXR47561

26. 5-methyl-3-oxo-hexanoyl-ACPNADP+ oxidoreductase (3OAR5M6), EC 1.1.1.100
   5-methyl-3-oxo-hexanoyl-ACP + H+ + NADPH <=> 5-methyl-3-hydroxy-hexanoyl-ACP + NADP+  (cytosol)
   Genes: 411901.7.peg.3114 or 411901.7.peg.3467 or 411901.7.peg.476
   MetaNetX MNXR27659

27. 5-methyl-3-hydroxy-hexanoyl-ACP hydro-lyase (3HAD5M6), EC 4.2.1.59
   5-methyl-3-hydroxy-hexanoyl-ACP => 5-methyl-trans-hex-2-enoyl-ACP + H2O  (cytosol)
   Genes: 411901.7.peg.1686
   MetaNetX MNXR27660

28. 5-methyl-trans-hex-2-enoyl-ACPNAD+ oxidoreductase (A-specific) (EAR5M6x), EC 1.3.1.9
   5-methyl-trans-hex-2-enoyl-ACP + H+ + NADH => 5-methyl-hexanoyl-ACP + NAD+  (cytosol)
   Genes: 411901.7.peg.1670
   MetaNetX MNXR27713

29. 5-methyl-hexanoyl-ACPmalonyl-[acyl-carrier-protein] C-acyltransferase (decarboxylating) (3OAS5M6), EC 2.3.1.41
   5-methyl-hexanoyl-ACP + H+ + Malonyl-[acyl-carrier protein] => 7-methyl-3-oxo-octanoyl-ACP + acyl carrier protein + CO2  (cytosol)
   Genes: (411901.7.peg.1444 and 411901.7.peg.3146) or (411901.7.peg.1444 and 411901.7.peg.898)
   MetaNetX MNXR47562

30. 7-methyl-3-oxo-octanoyl-ACPNADP+ oxidoreductase (3OAR7M8), EC 1.1.1.100
   7-methyl-3-oxo-octanoyl-ACP + H+ + NADPH <=> 7-methyl-3-hydroxy-octanoyl-ACP + NADP+  (cytosol)
   Genes: 411901.7.peg.3114 or 411901.7.peg.3467 or 411901.7.peg.476
   MetaNetX MNXR27663

31. 7-methyl-3-hydroxy-octanoyl-ACP hydro-lyase (3HAD7M8), EC 4.2.1.59
   7-methyl-3-hydroxy-octanoyl-ACP => 7-methyl-trans-oct-2-enoyl-ACP + H2O  (cytosol)
   Genes: 411901.7.peg.1686
   MetaNetX MNXR27664

32. 7-methyl-trans-oct-2-enoyl-ACPNAD+ oxidoreductase (A-specific) (EAR7M8x), EC 1.3.1.9
   7-methyl-trans-oct-2-enoyl-ACP + H+ + NADH => 7-methyl-octanoyl-ACP + NAD+  (cytosol)
   Genes: 411901.7.peg.1670
   MetaNetX MNXR27714

33. 7-methyl-octanoyl-ACPmalonyl-[acyl-carrier-protein] C-acyltransferase (decarboxylating) (3OAS7M8), EC 2.3.1.41
   7-methyl-octanoyl-ACP + H+ + Malonyl-[acyl-carrier protein] => 9-methyl-3-oxo-decanoyl-ACP + acyl carrier protein + CO2  (cytosol)
   Genes: (411901.7.peg.1444 and 411901.7.peg.3146) or (411901.7.peg.1444 and 411901.7.peg.898)
   MetaNetX MNXR47563

34. 9-methyl-3-oxo-decanoyl-ACPNADP+ oxidoreductase (3OAR9M10), EC 1.1.1.100
   9-methyl-3-oxo-decanoyl-ACP + H+ + NADPH <=> 9-methyl-3-hydroxy-decanoyl-ACP + NADP+  (cytosol)
   Genes: 411901.7.peg.3114 or 411901.7.peg.3467 or 411901.7.peg.476
   MetaNetX MNXR27667

35. 9-methyl-3-hydroxy-decanoyl-ACP hydro-lyase (3HAD9M10), EC 4.2.1.59
   9-methyl-3-hydroxy-decanoyl-ACP => 9-methyl-trans-dec-2-enoyl-ACP + H2O  (cytosol)
   Genes: 411901.7.peg.1686
   MetaNetX MNXR27668

36. 9-methyl-trans-dec-2-enoyl-ACPNAD+ oxidoreductase (A-specific) (EAR9M10x), EC 1.3.1.9
   9-methyl-trans-dec-2-enoyl-ACP + H+ + NADH => 9-methyl-decanoyl-ACP + NAD+  (cytosol)
   Genes: 411901.7.peg.1670
   MetaNetX MNXR27715

37. 9-methyl-decanoyl-ACPmalonyl-[acyl-carrier-protein] C-acyltransferase (decarboxylating) (3OAS9M10), EC 2.3.1.41
   9-methyl-decanoyl-ACP + H+ + Malonyl-[acyl-carrier protein] => 11-methyl-3-oxo-dodecanoyl-ACP + acyl carrier protein + CO2  (cytosol)
   Genes: (411901.7.peg.1444 and 411901.7.peg.3146) or (411901.7.peg.1444 and 411901.7.peg.898)
   MetaNetX MNXR47564

38. 11-methyl-3-oxo-dodecanoyl-ACPNADP+ oxidoreductase (3OAR11M12), EC 1.1.1.100
   11-methyl-3-oxo-dodecanoyl-ACP + H+ + NADPH <=> 11-methyl-3-hydroxy-dodecanoyl-ACP + NADP+  (cytosol)
   Genes: 411901.7.peg.3114 or 411901.7.peg.3467 or 411901.7.peg.476
   MetaNetX MNXR27671

39. 11-methyl-3-hydroxy-dodecanoyl-ACP hydro-lyase (3HAD11M12), EC 4.2.1.59
   11-methyl-3-hydroxy-dodecanoyl-ACP => 11-methyl-trans-dodec-2-enoyl-ACP + H2O  (cytosol)
   Genes: 411901.7.peg.1686
   MetaNetX MNXR27672

40. 11-methyl-trans-dodec-2-enoyl-ACPNAD+ oxidoreductase (A-specific) (EAR11M12x), EC 1.3.1.9
   11-methyl-trans-dodec-2-enoyl-ACP + H+ + NADH => 11-methyl-dodecanoyl-ACP + NAD+  (cytosol)
   Genes: 411901.7.peg.1670
   MetaNetX MNXR27716

41. 11-methyl-dodecanoyl-ACPmalonyl-[acyl-carrier-protein] C-acyltransferase (decarboxylating) (3OAS11M12), EC 2.3.1.41
   11-methyl-dodecanoyl-ACP + H+ + Malonyl-[acyl-carrier protein] => 13-methyl-3-oxo-tetra-decanoyl-ACP + acyl carrier protein + CO2  (cytosol)
   Genes: (411901.7.peg.1444 and 411901.7.peg.3146) or (411901.7.peg.1444 and 411901.7.peg.898)
   MetaNetX MNXR47565

42. 13-methyl-3-oxo-tetra-decanoyl-ACPNADP+ oxidoreductase (3OAR13M14), EC 1.1.1.100
   13-methyl-3-oxo-tetra-decanoyl-ACP + H+ + NADPH <=> 13-methyl-3-hydroxy-tetra-decanoyl-ACP + NADP+  (cytosol)
   Genes: 411901.7.peg.3114 or 411901.7.peg.3467 or 411901.7.peg.476
   MetaNetX MNXR27675

43. 13-methyl-3-hydroxy-tetra-decanoyl-ACP hydro-lyase (3HAD13M14), EC 4.2.1.59
   13-methyl-3-hydroxy-tetra-decanoyl-ACP => 13-methyl-trans-tetra-dec-2-enoyl-ACP + H2O  (cytosol)
   Genes: 411901.7.peg.1686
   MetaNetX MNXR27676

44. 13-methyl-trans-tetra-dec-2-enoyl-ACPNAD+ oxidoreductase (A-specific) (EAR13M14x), EC 1.3.1.9
   13-methyl-trans-tetra-dec-2-enoyl-ACP + H+ + NADH => 13-methyl-tetra-decanoyl-ACP + NAD+  (cytosol)
   Genes: 411901.7.peg.1670
   MetaNetX MNXR27717

45. 13-methyl-tetra-decanoyl-ACPmalonyl-[acyl-carrier-protein] C-acyltransferase (decarboxylating) (3OAS13M14), EC 2.3.1.41
   13-methyl-tetra-decanoyl-ACP + H+ + Malonyl-[acyl-carrier protein] => 15-methyl-3-oxo-hexa-decanoyl-ACP + acyl carrier protein + CO2  (cytosol)
   Genes: (411901.7.peg.1444 and 411901.7.peg.3146) or (411901.7.peg.1444 and 411901.7.peg.898)
   MetaNetX MNXR47566

46. 15-methyl-3-oxo-hexa-decanoyl-ACPNADP+ oxidoreductase (3OAR15M16), EC 1.1.1.100
   15-methyl-3-oxo-hexa-decanoyl-ACP + H+ + NADPH <=> 15-methyl-3-hydroxy-hexa-decanoyl-ACP + NADP+  (cytosol)
   Genes: 411901.7.peg.3114 or 411901.7.peg.3467 or 411901.7.peg.476
   MetaNetX MNXR27679

47. 15-methyl-3-hydroxy-hexa-decanoyl-ACP hydro-lyase (3HAD15M16), EC 4.2.1.59
   15-methyl-3-hydroxy-hexa-decanoyl-ACP => 15-methyl-trans-hexa-dec-2-enoyl-ACP + H2O  (cytosol)
   Genes: 411901.7.peg.1686
   MetaNetX MNXR27680

48. 15-methyl-trans-hexa-dec-2-enoyl-ACPNAD+ oxidoreductase (A-specific) (EAR15M16x), EC 1.3.1.9
   15-methyl-trans-hexa-dec-2-enoyl-ACP + H+ + NADH => 15-methyl-hexa-decanoyl-ACP + NAD+  (cytosol)
   Genes: 411901.7.peg.1670
   MetaNetX MNXR27718

49. 4-methyl-3-oxo-hexanoyl-ACPmalonyl-[acyl-carrier-protein] C-acyltransferase (decarboxylating) (3OAS4M3O6), EC 2.3.1.41
   2-methylbutanoyl-ACP,2-methylbutyryl-ACP + H+ + Malonyl-[acyl-carrier protein] => 4-methyl-3-oxo-hexanoyl-ACP + acyl carrier protein + CO2  (cytosol)
   Genes: (411901.7.peg.1444 and 411901.7.peg.3146) or (411901.7.peg.1444 and 411901.7.peg.898)
   MetaNetX MNXR47554

50. 4-methyl-3-oxo-hexanoyl-ACPNADP+ oxidoreductase (3OAR4M6), EC 1.1.1.100
   4-methyl-3-oxo-hexanoyl-ACP + H+ + NADPH <=> 4-methyl-3-hydroxy-hexanoyl-ACP + NADP+  (cytosol)
   Genes: 411901.7.peg.3114 or 411901.7.peg.3467 or 411901.7.peg.476
   MetaNetX MNXR27634

51. 4-methyl-3-hydroxy-hexanoyl-ACP hydro-lyase (3HAD4M6), EC 4.2.1.59
   4-methyl-3-hydroxy-hexanoyl-ACP => 4-methyl-trans-hex-2-enoyl-ACP + H2O  (cytosol)
   Genes: 411901.7.peg.1686
   MetaNetX MNXR27635

52. 4-methyl-trans-hex-2-enoyl-ACPNAD+ oxidoreductase (A-specific) (EAR4M6x), EC 1.3.1.9
   4-methyl-trans-hex-2-enoyl-ACP + H+ + NADH => 4-methyl-hexanoyl-ACP + NAD+  (cytosol)
   Genes: 411901.7.peg.1670
   MetaNetX MNXR27707

53. 4-methyl-hexanoyl-ACPmalonyl-[acyl-carrier-protein] C-acyltransferase (decarboxylating) (3OAS4M6), EC 2.3.1.41
   4-methyl-hexanoyl-ACP + H+ + Malonyl-[acyl-carrier protein] => 6-methyl-3-oxo-octanoyl-ACP + acyl carrier protein + CO2  (cytosol)
   Genes: (411901.7.peg.1444 and 411901.7.peg.3146) or (411901.7.peg.1444 and 411901.7.peg.898)
   MetaNetX MNXR47555

54. 6-methyl-3-oxo-octanoyl-ACPNADP+ oxidoreductase (3OAR6M8), EC 1.1.1.100
   6-methyl-3-oxo-octanoyl-ACP + H+ + NADPH <=> 6-methyl-3-hydroxy-octanoyl-ACP + NADP+  (cytosol)
   Genes: 411901.7.peg.3114 or 411901.7.peg.3467 or 411901.7.peg.476
   MetaNetX MNXR27638

55. 6-methyl-3-hydroxy-octanoyl-ACP hydro-lyase (3HAD6M8), EC 4.2.1.59
   6-methyl-3-hydroxy-octanoyl-ACP => 6-methyl-trans-oct-2-enoyl-ACP + H2O  (cytosol)
   Genes: 411901.7.peg.1686
   MetaNetX MNXR27639

56. 6-methyl-trans-oct-2-enoyl-ACPNAD+ oxidoreductase (A-specific) (EAR6M8x), EC 1.3.1.9
   6-methyl-trans-oct-2-enoyl-ACP + H+ + NADH => 6-methyl-octanoyl-ACP + NAD+  (cytosol)
   Genes: 411901.7.peg.1670
   MetaNetX MNXR27708

57. 6-methyl-octanoyl-ACPmalonyl-[acyl-carrier-protein] C-acyltransferase (decarboxylating) (3OAS6M8), EC 2.3.1.41
   6-methyl-octanoyl-ACP + H+ + Malonyl-[acyl-carrier protein] => 8-methyl-3-oxo-decanoyl-ACP + acyl carrier protein + CO2  (cytosol)
   Genes: (411901.7.peg.1444 and 411901.7.peg.3146) or (411901.7.peg.1444 and 411901.7.peg.898)
   MetaNetX MNXR47556

58. 8-methyl-3-oxo-decanoyl-ACPNADP+ oxidoreductase (3OAR8M10), EC 1.1.1.100
   8-methyl-3-oxo-decanoyl-ACP + H+ + NADPH <=> 8-methyl-3-hydroxy-decanoyl-ACP + NADP+  (cytosol)
   Genes: 411901.7.peg.3114 or 411901.7.peg.3467 or 411901.7.peg.476
   MetaNetX MNXR27642

59. 8-methyl-3-hydroxy-decanoyl-ACP hydro-lyase (3HAD8M10), EC 4.2.1.59
   8-methyl-3-hydroxy-decanoyl-ACP => 8-methyl-trans-dec-2-enoyl-ACP + H2O  (cytosol)
   Genes: 411901.7.peg.1686
   MetaNetX MNXR27643

60. 8-methyl-trans-dec-2-enoyl-ACPNAD+ oxidoreductase (A-specific) (EAR8M10x), EC 1.3.1.9
   8-methyl-trans-dec-2-enoyl-ACP + H+ + NADH => 8-methyl-decanoyl-ACP + NAD+  (cytosol)
   Genes: 411901.7.peg.1670
   MetaNetX MNXR27709

61. 8-methyl-decanoyl-ACPmalonyl-[acyl-carrier-protein] C-acyltransferase (decarboxylating) (3OAS8M10), EC 2.3.1.41
   8-methyl-decanoyl-ACP + H+ + Malonyl-[acyl-carrier protein] => 10-methyl-3-oxo-dodecanoyl-ACP + acyl carrier protein + CO2  (cytosol)
   Genes: (411901.7.peg.1444 and 411901.7.peg.3146) or (411901.7.peg.1444 and 411901.7.peg.898)
   MetaNetX MNXR47557

62. 10-methyl-3-oxo-dodecanoyl-ACPNADP+ oxidoreductase (3OAR10M12), EC 1.1.1.100
   10-methyl-3-oxo-dodecanoyl-ACP + H+ + NADPH <=> 10-methyl-3-hydroxy-dodecanoyl-ACP + NADP+  (cytosol)
   Genes: 411901.7.peg.3114 or 411901.7.peg.3467 or 411901.7.peg.476
   MetaNetX MNXR27646

63. 10-methyl-3-hydroxy-dodecanoyl-ACP hydro-lyase (3HAD10M12), EC 4.2.1.59
   10-methyl-3-hydroxy-dodecanoyl-ACP => 10-methyl-trans-dodec-2-enoyl-ACP + H2O  (cytosol)
   Genes: 411901.7.peg.1686
   MetaNetX MNXR27647

64. 10-methyl-trans-dodec-2-enoyl-ACPNAD+ oxidoreductase (A-specific) (EAR10M12x), EC 1.3.1.9
   10-methyl-trans-dodec-2-enoyl-ACP + H+ + NADH => 10-methyl-dodecanoyl-ACP + NAD+  (cytosol)
   Genes: 411901.7.peg.1670
   MetaNetX MNXR27710

65. 10-methyl-dodecanoyl-ACPmalonyl-[acyl-carrier-protein] C-acyltransferase (decarboxylating) (3OAS10M12), EC 2.3.1.41
   10-methyl-dodecanoyl-ACP + H+ + Malonyl-[acyl-carrier protein] => 12-methyl-3-oxo-tetra-decanoyl-ACP + acyl carrier protein + CO2  (cytosol)
   Genes: (411901.7.peg.1444 and 411901.7.peg.3146) or (411901.7.peg.1444 and 411901.7.peg.898)
   MetaNetX MNXR47558

66. 12-methyl-3-oxo-tetra-decanoyl-ACPNADP+ oxidoreductase (3OAR12M14), EC 1.1.1.100
   12-methyl-3-oxo-tetra-decanoyl-ACP + H+ + NADPH <=> 12-methyl-3-hydroxy-tetra-decanoyl-ACP + NADP+  (cytosol)
   Genes: 411901.7.peg.3114 or 411901.7.peg.3467 or 411901.7.peg.476
   MetaNetX MNXR27650

67. 12-methyl-3-hydroxy-tetra-decanoyl-ACP hydro-lyase (3HAD12M14), EC 4.2.1.59
   12-methyl-3-hydroxy-tetra-decanoyl-ACP => 12-methyl-trans-tetra-dec-2-enoyl-ACP + H2O  (cytosol)
   Genes: 411901.7.peg.1686
   MetaNetX MNXR27651

68. 12-methyl-trans-tetra-dec-2-enoyl-ACPNAD+ oxidoreductase (A-specific) (EAR12M14x), EC 1.3.1.9
   12-methyl-trans-tetra-dec-2-enoyl-ACP + H+ + NADH => 12-methyl-tetra-decanoyl-ACP + NAD+  (cytosol)
   Genes: 411901.7.peg.1670
   MetaNetX MNXR27711

69. 12-methyl-tetra-decanoyl-ACPmalonyl-[acyl-carrier-protein] C-acyltransferase (decarboxylating) (3OAS12M14), EC 2.3.1.41
   12-methyl-tetra-decanoyl-ACP + H+ + Malonyl-[acyl-carrier protein] => 14-methyl-3-oxo-hexa-decanoyl-ACP + acyl carrier protein + CO2  (cytosol)
   Genes: (411901.7.peg.1444 and 411901.7.peg.3146) or (411901.7.peg.1444 and 411901.7.peg.898)
   MetaNetX MNXR47559

70. 14-methyl-3-oxo-hexa-decanoyl-ACPNADP+ oxidoreductase (3OAR14M16), EC 1.1.1.100
   14-methyl-3-oxo-hexa-decanoyl-ACP + H+ + NADPH <=> 14-methyl-3-hydroxy-hexa-decanoyl-ACP + NADP+  (cytosol)
   Genes: 411901.7.peg.3114 or 411901.7.peg.3467 or 411901.7.peg.476
   MetaNetX MNXR27654

71. 14-methyl-3-hydroxy-hexa-decanoyl-ACP hydro-lyase (3HAD14M16), EC 4.2.1.59
   14-methyl-3-hydroxy-hexa-decanoyl-ACP => 14-methyl-trans-hexa-dec-2-enoyl-ACP + H2O  (cytosol)
   Genes: 411901.7.peg.1686
   MetaNetX MNXR27655

72. 14-methyl-trans-hexa-dec-2-enoyl-ACPNAD+ oxidoreductase (A-specific) (EAR14M16x), EC 1.3.1.9
   14-methyl-trans-hexa-dec-2-enoyl-ACP + H+ + NADH => 14-methyl-hexa-decanoyl-ACP + NAD+  (cytosol)
   Genes: 411901.7.peg.1670
   MetaNetX MNXR27712

73. fatty-acid--CoA ligase (tetradecanoate) (FACOAL140)
   ATP + CoA + tetradecanoate (n-C14:0) <=> AMP + Diphosphate + Tetradecanoyl-CoA (n-C14:0CoA)  (cytosol)
   Genes: 411901.7.peg.114 or (411901.7.peg.2851 and 411901.7.peg.3303) or 411901.7.peg.768 or 411901.7.peg.996
   MetaNetX MNXR99145

74. C160 Fatty Acid Activation (FACOAL160i), EC 6.2.1.3
   ATP + CoA + Hexadecanoate (n-C16:0) => AMP + Palmitoyl-CoA (n-C16:0CoA) + Diphosphate  (cytosol)
   Genes: 411901.7.peg.114 or (411901.7.peg.2851 and 411901.7.peg.3303) or 411901.7.peg.768 or 411901.7.peg.996

75. Fatty-Acid- Coenzyme A Ligase (Hexadecenoate) (FACOAL161)
   ATP + CoA + Hexadecenoate (n-C16:1) <=> AMP + Hexadecenoyl-CoA (n-C16:1CoA) + Diphosphate  (cytosol)
   Genes: 411901.7.peg.114 or (411901.7.peg.2851 and 411901.7.peg.3303) or 411901.7.peg.768 or 411901.7.peg.996
   MetaNetX MNXR99156

76. C180 Fatty Acid Activation (FACOAL180i), EC 6.2.1.3
   ATP + CoA + octadecanoate (n-C18:0) => AMP + Diphosphate + Stearoyl-CoA (n-C18:0CoA)  (cytosol)
   Genes: 411901.7.peg.114 or (411901.7.peg.2851 and 411901.7.peg.3303) or 411901.7.peg.768 or 411901.7.peg.996

77. C181 Fatty Acid Activation (FACOAL181i), EC 6.2.1.3
   ATP + CoA + octadecenoate (n-C18:1) => AMP + Octadecenoyl-CoA (n-C18:1CoA) + Diphosphate  (cytosol)
   Genes: 411901.7.peg.114 or (411901.7.peg.2851 and 411901.7.peg.3303) or 411901.7.peg.768 or 411901.7.peg.996

78. fatty-acid--CoA ligase (ANTEISO15) (FACOALAI15), EC 6.2.1.3
   ATP + CoA + Fatty acid (Anteiso-C15:0) <=> fa4coa,Anteiso-C15:0 CoA Anteisopentadecanoyl-CoA + AMP + Diphosphate  (cytosol)
   Genes: 411901.7.peg.114 or (411901.7.peg.2851 and 411901.7.peg.3303) or 411901.7.peg.768 or 411901.7.peg.996
   MetaNetX MNXR27602

79. fatty-acid--CoA ligase (ANTEISO17) (FACOALAI17), EC 6.2.1.3
   ATP + CoA + Fatty acid (Anteiso-C17:0) <=> fa12coa,Anteiso-C17:0 CoA Anteisoheptadecanoyl-CoA + AMP + Diphosphate  (cytosol)
   Genes: 411901.7.peg.114 or (411901.7.peg.2851 and 411901.7.peg.3303) or 411901.7.peg.768 or 411901.7.peg.996
   MetaNetX MNXR27605

80. fatty-acid--CoA ligase (ISO14) (FACOALI14), EC 6.2.1.3
   ATP + CoA + Fatty acid (Iso-C14:0) <=> AMP + fa1coa,Iso-C14:0 CoA Isotetradecanoyl-CoA + Diphosphate  (cytosol)
   Genes: 411901.7.peg.114 or (411901.7.peg.2851 and 411901.7.peg.3303) or 411901.7.peg.768 or 411901.7.peg.996
   MetaNetX MNXR27601

81. fatty-acid--CoA ligase (ISO15) (FACOALI15), EC 6.2.1.3
   ATP + CoA + Fatty acid (Iso-C15:0) <=> AMP + fa3coa,Iso-C15:0 CoA Isopentadecanoyl-CoA + Diphosphate  (cytosol)
   Genes: 411901.7.peg.114 or (411901.7.peg.2851 and 411901.7.peg.3303) or 411901.7.peg.768 or 411901.7.peg.996
   MetaNetX MNXR27603

82. fatty-acid--CoA ligase (ISO16) (FACOALI16), EC 6.2.1.3
   ATP + CoA + Fatty acid (iso-C16:0) <=> AMP + fa6coa,Iso-C16:0 CoA Isohexadecanoyl-CoA + Diphosphate  (cytosol)
   Genes: 411901.7.peg.114 or (411901.7.peg.2851 and 411901.7.peg.3303) or 411901.7.peg.768 or 411901.7.peg.996
   MetaNetX MNXR27604

83. fatty-acid--CoA ligase (ISO17) (FACOALI17), EC 6.2.1.3
   ATP + CoA + Fatty acid (Iso-C17:0) <=> AMP + fa11coa, Iso-C17:0 CoA Isoheptadecanoyl-CoA + Diphosphate  (cytosol)
   Genes: 411901.7.peg.114 or (411901.7.peg.2851 and 411901.7.peg.3303) or 411901.7.peg.768 or 411901.7.peg.996
   MetaNetX MNXR27606

84. beta-ketoacyl-ACP synthase (KAS14), EC 2.3.1.41
   Acetyl-ACP + H+ + Malonyl-[acyl-carrier protein] => acyl carrier protein + Acetoacetyl-ACP + CO2  (cytosol)
   Genes: (411901.7.peg.1444 and 411901.7.peg.3146) or (411901.7.peg.1444 and 411901.7.peg.898)
   MetaNetX MNXR83172

85. 3-oxoacyl-[acyl-carrier-protein] reductase (n-C4:0) (3OAR40), EC 1.1.1.100
   Acetoacetyl-ACP + H+ + NADPH <=> (3R)-3-Hydroxyacyl-[acyl-carrier protein] + NADP+  (cytosol)
   Genes: 411901.7.peg.3114 or 411901.7.peg.3467 or 411901.7.peg.476
   MetaNetX MNXR74285

86. 3-hydroxyacyl-[acyl-carrier-protein] dehydratase (n-C4:0) (3HAD40), EC 4.2.1.59
   (3R)-3-Hydroxyacyl-[acyl-carrier protein] => But-2-enoyl-[acyl-carrier protein] + H2O  (cytosol)
   Genes: 411901.7.peg.1686
   MetaNetX MNXR71008

87. enoyl-[acyl-carrier-protein] reductase (NADH) (n-C4:0) (EAR40x), EC 1.3.1.9
   But-2-enoyl-[acyl-carrier protein] + H+ + NADH => Butyryl-ACP (n-C4:0ACP) + NAD+  (cytosol)
   Genes: 411901.7.peg.1670

88. 3-oxoacyl-[acyl-carrier-protein] synthase (n-C6:0) (3OAS60), EC 2.3.1.41
   Butyryl-ACP (n-C4:0ACP) + H+ + Malonyl-[acyl-carrier protein] => 3-Oxohexanoyl-[acyl-carrier protein] + acyl carrier protein + CO2  (cytosol)
   Genes: (411901.7.peg.1444 and 411901.7.peg.3146) or (411901.7.peg.1444 and 411901.7.peg.898)
   MetaNetX MNXR81385

89. 3-oxoacyl-[acyl-carrier-protein] reductase (n-C6:0) (3OAR60), EC 1.1.1.100
   3-Oxohexanoyl-[acyl-carrier protein] + H+ + NADPH <=> (R)-3-Hydroxyhexanoyl-[acyl-carrier protein] + NADP+  (cytosol)
   Genes: 411901.7.peg.3114 or 411901.7.peg.3467 or 411901.7.peg.476
   MetaNetX MNXR68190

90. 3-hydroxyacyl-[acyl-carrier-protein] dehydratase (n-C6:0) (3HAD60), EC 4.2.1.59
   (R)-3-Hydroxyhexanoyl-[acyl-carrier protein] => H2O + trans-Hex-2-enoyl-[acyl-carrier protein]  (cytosol)
   Genes: 411901.7.peg.1686
   MetaNetX MNXR68177

91. enoyl-[acyl-carrier-protein] reductase (NADH) (n-C6:0) (EAR60x), EC 1.3.1.9
   H+ + NADH + trans-Hex-2-enoyl-[acyl-carrier protein] => Hexanoyl-ACP (n-C6:0ACP) + NAD+  (cytosol)
   Genes: 411901.7.peg.1670
   MetaNetX MNXR68780

92. 3-oxoacyl-[acyl-carrier-protein] synthase (n-C8:0) (3OAS80), EC 2.3.1.41
   H+ + Hexanoyl-ACP (n-C6:0ACP) + Malonyl-[acyl-carrier protein] => 3-Oxooctanoyl-[acyl-carrier protein] + acyl carrier protein + CO2  (cytosol)
   Genes: (411901.7.peg.1444 and 411901.7.peg.3146) or (411901.7.peg.1444 and 411901.7.peg.898)
   MetaNetX MNXR81386

93. 3-oxoacyl-[acyl-carrier-protein] reductase (n-C8:0) (3OAR80), EC 1.1.1.100
   3-Oxooctanoyl-[acyl-carrier protein] + H+ + NADPH <=> (R)-3-Hydroxyoctanoyl-[acyl-carrier protein] + NADP+  (cytosol)
   Genes: 411901.7.peg.3114 or 411901.7.peg.3467 or 411901.7.peg.476
   MetaNetX MNXR68191

94. 3-hydroxyacyl-[acyl-carrier-protein] dehydratase (n-C8:0) (3HAD80), EC 4.2.1.59
   (R)-3-Hydroxyoctanoyl-[acyl-carrier protein] => H2O + trans-Oct-2-enoyl-[acyl-carrier protein]  (cytosol)
   Genes: 411901.7.peg.1686
   MetaNetX MNXR68178

95. enoyl-[acyl-carrier-protein] reductase (NADH) (n-C8:0) (EAR80x), EC 1.3.1.9
   H+ + NADH + trans-Oct-2-enoyl-[acyl-carrier protein] => NAD+ + Octanoyl-ACP (n-C8:0ACP)  (cytosol)
   Genes: 411901.7.peg.1670
   MetaNetX MNXR68782

96. 3-oxoacyl-[acyl-carrier-protein] synthase (n-C10:0) (3OAS100), EC 2.3.1.41
   H+ + Malonyl-[acyl-carrier protein] + Octanoyl-ACP (n-C8:0ACP) => 3-Oxodecanoyl-[acyl-carrier protein] + acyl carrier protein + CO2  (cytosol)
   Genes: (411901.7.peg.1444 and 411901.7.peg.3146) or (411901.7.peg.1444 and 411901.7.peg.898)
   MetaNetX MNXR81380

97. 3-oxoacyl-[acyl-carrier-protein] reductase (n-C10:0) (3OAR100), EC 1.1.1.100
   3-Oxodecanoyl-[acyl-carrier protein] + H+ + NADPH <=> (R)-3-Hydroxydecanoyl-[acyl-carrier protein] + NADP+  (cytosol)
   Genes: 411901.7.peg.3114 or 411901.7.peg.3467 or 411901.7.peg.476
   MetaNetX MNXR68183

98. 3-hydroxyacyl-[acyl-carrier-protein] dehydratase (n-C10:0) (3HAD100), EC 4.2.1.59
   (R)-3-Hydroxydecanoyl-[acyl-carrier protein] => H2O + trans-Dec-2-enoyl-[acyl-carrier protein]  (cytosol)
   Genes: 411901.7.peg.1686
   MetaNetX MNXR68167

99. enoyl-[acyl-carrier-protein] reductase (NADH) (n-C10:0) (EAR100x), EC 1.3.1.9
   H+ + NADH + trans-Dec-2-enoyl-[acyl-carrier protein] => Decanoyl-ACP (n-C10:0ACP) + NAD+  (cytosol)
   Genes: 411901.7.peg.1670
   MetaNetX MNXR68768

100. 3-oxoacyl-[acyl-carrier-protein] synthase (n-C12:0) (3OAS120), EC 2.3.1.41
   Decanoyl-ACP (n-C10:0ACP) + H+ + Malonyl-[acyl-carrier protein] => 3-Oxododecanoyl-[acyl-carrier protein] + acyl carrier protein + CO2  (cytosol)
   Genes: (411901.7.peg.1444 and 411901.7.peg.3146) or (411901.7.peg.1444 and 411901.7.peg.898)
   MetaNetX MNXR81381

101. 3-oxoacyl-[acyl-carrier-protein] reductase (n-C12:0) (3OAR120), EC 1.1.1.100
   3-Oxododecanoyl-[acyl-carrier protein] + H+ + NADPH <=> (R)-3-Hydroxydodecanoyl-[acyl-carrier protein] + NADP+  (cytosol)
   Genes: 411901.7.peg.3114 or 411901.7.peg.3467 or 411901.7.peg.476
   MetaNetX MNXR68184

102. 3-hydroxyacyl-[acyl-carrier-protein] dehydratase (n-C12:0) (3HAD120), EC 4.2.1.59
   (R)-3-Hydroxydodecanoyl-[acyl-carrier protein] => H2O + trans-Dodec-2-enoyl-[acyl-carrier protein]  (cytosol)
   Genes: 411901.7.peg.1686
   MetaNetX MNXR68168

103. enoyl-[acyl-carrier-protein] reductase (NADH) (n-C12:0) (EAR120x), EC 1.3.1.9
   H+ + NADH + trans-Dodec-2-enoyl-[acyl-carrier protein] => Dodecanoyl-ACP (n-C12:0ACP) + NAD+  (cytosol)
   Genes: 411901.7.peg.1670
   MetaNetX MNXR68770

104. 3-oxoacyl-[acyl-carrier-protein] synthase (n-C14:0) (3OAS140), EC 2.3.1.41
   Dodecanoyl-ACP (n-C12:0ACP) + H+ + Malonyl-[acyl-carrier protein] => 3-Oxotetradecanoyl-[acyl-carrier protein] + acyl carrier protein + CO2  (cytosol)
   Genes: (411901.7.peg.1444 and 411901.7.peg.3146) or (411901.7.peg.1444 and 411901.7.peg.898)
   MetaNetX MNXR81382

105. 3-oxoacyl-[acyl-carrier-protein] reductase (n-C14:0) (3OAR140), EC 1.1.1.100
   3-Oxotetradecanoyl-[acyl-carrier protein] + H+ + NADPH <=> (R)-3-Hydroxytetradecanoyl-[acyl-carrier protein] + NADP+  (cytosol)
   Genes: 411901.7.peg.3114 or 411901.7.peg.3467 or 411901.7.peg.476
   MetaNetX MNXR68185

106. 3-hydroxyacyl-[acyl-carrier-protein] dehydratase (n-C14:0) (3HAD140), EC 4.2.1.59
   (R)-3-Hydroxytetradecanoyl-[acyl-carrier protein] => H2O + trans-Tetradec-2-enoyl-[acyl-carrier protein]  (cytosol)
   Genes: 411901.7.peg.1686
   MetaNetX MNXR68170

107. enoyl-[acyl-carrier-protein] reductase (NADH) (n-C14:0) (EAR140x), EC 1.3.1.9
   H+ + NADH + trans-Tetradec-2-enoyl-[acyl-carrier protein] => Myristoyl-ACP (n-C14:0ACP) + NAD+  (cytosol)
   Genes: 411901.7.peg.1670
   MetaNetX MNXR68773

108. 3-oxoacyl-[acyl-carrier-protein] synthase (n-C16:0) (3OAS160), EC 2.3.1.41
   H+ + Malonyl-[acyl-carrier protein] + Myristoyl-ACP (n-C14:0ACP) => 3-Oxohexadecanoyl-[acyl-carrier protein] + acyl carrier protein + CO2  (cytosol)
   Genes: (411901.7.peg.1444 and 411901.7.peg.3146) or (411901.7.peg.1444 and 411901.7.peg.898)
   MetaNetX MNXR81383

109. 3-oxoacyl-[acyl-carrier-protein] reductase (n-C16:0) (3OAR160), EC 1.1.1.100
   3-Oxohexadecanoyl-[acyl-carrier protein] + H+ + NADPH <=> R-3-hydroxypalmitoyl-[acyl-carrier protein] + NADP+  (cytosol)
   Genes: 411901.7.peg.3114 or 411901.7.peg.3467 or 411901.7.peg.476
   MetaNetX MNXR68186

110. 3-hydroxyacyl-[acyl-carrier-protein] dehydratase (n-C16:0) (3HAD160), EC 4.2.1.59
   R-3-hydroxypalmitoyl-[acyl-carrier protein] => H2O + trans-Hexadec-2-enoyl-[acyl-carrier protein]  (cytosol)
   Genes: 411901.7.peg.1686
   MetaNetX MNXR68172

111. enoyl-[acyl-carrier-protein] reductase (NADH) (n-C16:0) (EAR160x), EC 1.3.1.9
   H+ + NADH + trans-Hexadec-2-enoyl-[acyl-carrier protein] => NAD+ + Palmitoyl-ACP (n-C16:0ACP)  (cytosol)
   Genes: 411901.7.peg.1670
   MetaNetX MNXR74372

112. 3-oxoacyl-[acyl-carrier-protein] synthase (n-C18:0) (3OAS180), EC 2.3.1.41
   H+ + Malonyl-[acyl-carrier protein] + Palmitoyl-ACP (n-C16:0ACP) => 3-Oxooctadecanoyl-[acyl-carrier protein] + acyl carrier protein + CO2  (cytosol)
   Genes: (411901.7.peg.1444 and 411901.7.peg.3146) or (411901.7.peg.1444 and 411901.7.peg.898)
   MetaNetX MNXR79893

113. 3-oxoacyl-[acyl-carrier-protein] reductase (n-C18:0) (3OAR180), EC 1.1.1.100
   3-Oxooctadecanoyl-[acyl-carrier protein] + H+ + NADPH <=> (R)-3-Hydroxyoctadecanoyl-[acyl-carrier protein] + NADP+  (cytosol)
   Genes: 411901.7.peg.3114 or 411901.7.peg.3467 or 411901.7.peg.476
   MetaNetX MNXR27735

114. 3-hydroxyacyl-[acyl-carrier-protein] dehydratase (n-C18:0) (3HAD180), EC 4.2.1.59
   (R)-3-Hydroxyoctadecanoyl-[acyl-carrier protein] => H2O + trans-octadec-2-enoyl-[acyl-carrier protein]  (cytosol)
   Genes: 411901.7.peg.1686
   MetaNetX MNXR27736

115. enoyl-[acyl-carrier-protein] reductase (NADH) (n-C18:0) (EAR180x), EC 1.3.1.9
   H+ + NADH + trans-octadec-2-enoyl-[acyl-carrier protein] => NAD+ + Octadecanoyl-ACP (n-C18:0ACP)  (cytosol)
   Genes: 411901.7.peg.1670
   MetaNetX MNXR27738